# Metabolic pathways - Mycobacterium sp. MS1601 (part 2 of 7)
KEGG pathway myw01100
Organism: Mycobacterium sp. MS1601 (Prokaryotes > Bacteria > Actinomycetota > Mycobacterium)
The steps and any description are KEGG's general ones. This genome's genes are matched to them by orthology.
Only part of this genome's gene assignments is listed here.

C5 isoprenoid biosynthesis, non-mevalonate pathway (module M00096, complete in this genome):
4) 4-(Cytidine 5'-diphospho)-2-C-methyl-D-erythritol <=> 2-Phospho-4-(cytidine 5'-diphospho)-2-C-methyl-D-erythritol. 4-(Cytidine 5'-diphospho)-2-C-methyl-D-erythritol + ATP <=> 2-Phospho-4-(cytidine 5'-diphospho)-2-C-methyl-D-erythritol + ADP (R05634, EC 2.7.1.148). Catalysed by 4-diphosphocytidyl-2-C-methyl-D-erythritol kinase: BVC93_06085.
5) 2-Phospho-4-(cytidine 5'-diphospho)-2-C-methyl-D-erythritol <=> 2-C-Methyl-D-erythritol 2,4-cyclodiphosphate. 2-Phospho-4-(cytidine 5'-diphospho)-2-C-methyl-D-erythritol <=> 2-C-Methyl-D-erythritol 2,4-cyclodiphosphate + CMP (R05637, EC 4.6.1.12). Catalysed by 2-C-methyl-D-erythritol 2,4-cyclodiphosphate synthase: BVC93_09475.
6) 2-C-Methyl-D-erythritol 2,4-cyclodiphosphate <=> 1-Hydroxy-2-methyl-2-butenyl 4-diphosphate. 2-C-Methyl-D-erythritol 2,4-cyclodiphosphate + 2 Reduced ferredoxin <=> 1-Hydroxy-2-methyl-2-butenyl 4-diphosphate + H2O + 2 Oxidized ferredoxin (R08689, EC 1.17.7.1). Catalysed by (E)-4-hydroxy-3-methylbut-2-enyl-diphosphate synthase: BVC93_30240. Alternatively: 1-Hydroxy-2-methyl-2-butenyl 4-diphosphate + H2O + Oxidized flavodoxin <=> 2-C-Methyl-D-erythritol 2,4-cyclodiphosphate + Reduced flavodoxin (R10859, EC 1.17.7.3). Catalysed by (E)-4-hydroxy-3-methylbut-2-enyl-diphosphate synthase: BVC93_30240.
7) 1-Hydroxy-2-methyl-2-butenyl 4-diphosphate <=> Isopentenyl diphosphate. 1-Hydroxy-2-methyl-2-butenyl 4-diphosphate + 2 Reduced ferredoxin + 2 H+ <=> Isopentenyl diphosphate + 2 Oxidized ferredoxin + H2O (R05884, EC 1.17.7.4). Catalysed by 4-hydroxy-3-methylbut-2-en-1-yl diphosphate reductase: BVC93_17955.
8) Isopentenyl diphosphate <=> Dimethylallyl diphosphate (R01123, EC 5.3.3.2). Catalysed by isopentenyl-diphosphate Delta-isomerase: BVC93_30535.

Heme biosynthesis, bacteria, glutamyl-tRNA => coproporphyrin III => heme (module M00926, complete in this genome):
1) L-Glutamyl-tRNA(Glu) <=> (S)-4-Amino-5-oxopentanoate. L-Glutamyl-tRNA(Glu) + NADPH + H+ <=> (S)-4-Amino-5-oxopentanoate + tRNA(Glu) + NADP+ (R04109, EC 1.2.1.70). Catalysed by glutamyl-tRNA reductase: BVC93_05585.
2) (S)-4-Amino-5-oxopentanoate <=> 5-Aminolevulinate. 5-Aminolevulinate <=> (S)-4-Amino-5-oxopentanoate (R02272, EC 5.4.3.8). Catalysed by glutamate-1-semialdehyde 2,1-aminomutase: BVC93_05505, BVC93_20090, BVC93_21460, BVC93_30610.
3) 5-Aminolevulinate <=> Porphobilinogen. 2 5-Aminolevulinate <=> Porphobilinogen + 2 H2O (R00036, EC 4.2.1.24). Catalysed by porphobilinogen synthase: BVC93_05570.
4) Porphobilinogen <=> Hydroxymethylbilane. 4 Porphobilinogen + H2O <=> Hydroxymethylbilane + 4 Ammonia (R00084, EC 2.5.1.61). Catalysed by hydroxymethylbilane synthase: BVC93_05580.
5) Hydroxymethylbilane <=> Uroporphyrinogen III. Hydroxymethylbilane <=> Uroporphyrinogen III + H2O (R03165, EC 4.2.1.75). Catalysed by uroporphyrinogen-III synthase: BVC93_15550; uroporphyrinogen III methyltransferase / synthase: BVC93_05575.
6) Uroporphyrinogen III <=> Coproporphyrinogen III. Uroporphyrinogen III <=> Coproporphyrinogen III + 4 CO2 (R03197, EC 4.1.1.37). Catalysed by uroporphyrinogen decarboxylase: BVC93_29510.
7) Coproporphyrinogen III <=> Coproporphyrin III. Coproporphyrinogen III + 3 Oxygen <=> Coproporphyrin III + 3 Hydrogen peroxide (R04178, EC 1.3.3.15). Catalysed by protoporphyrinogen/coproporphyrinogen III oxidase: BVC93_29505.
8) Coproporphyrin III <=> Fe-coproporphyrin III. Fe-coproporphyrin III + 2 H+ <=> Coproporphyrin III + Fe2+ (R11329, EC 4.99.1.9). Catalysed by protoporphyrin/coproporphyrin ferrochelatase: BVC93_28265.
9) Fe-coproporphyrin III <=> Heme. Fe-coproporphyrin III + 2 Hydrogen peroxide <=> Heme + 2 CO2 + 4 H2O (R11522, EC 1.3.98.5). Catalysed by hydrogen peroxide-dependent heme synthase: BVC93_29500.

Trans-cinnamate degradation, trans-cinnamate => acetyl-CoA (module M00545, complete in this genome):
1) trans-Cinnamate <=> cis-3-(3-Carboxyethenyl)-3,5-cyclohexadiene-1,2-diol. trans-Cinnamate + Oxygen + NADH + H+ <=> cis-3-(3-Carboxyethenyl)-3,5-cyclohexadiene-1,2-diol + NAD+ (R06783, EC 1.14.12.19). Catalysed by 3-phenylpropionate/trans-cinnamate dioxygenase ferredoxin reductase component: BVC93_04075, BVC93_18875, BVC93_26495; 3-phenylpropionate/trans-cinnamate dioxygenase subunit alpha: BVC93_18865; 3-phenylpropionate/trans-cinnamate dioxygenase ferredoxin component: BVC93_04065, BVC93_18870.
2) cis-3-(3-Carboxyethenyl)-3,5-cyclohexadiene-1,2-diol <=> trans-2,3-Dihydroxycinnamate. cis-3-(3-Carboxyethenyl)-3,5-cyclohexadiene-1,2-diol + NAD+ <=> trans-2,3-Dihydroxycinnamate + NADH + H+ (R06785, EC 1.3.1.87). Catalysed by 2,3-dihydroxy-2,3-dihydrophenylpropionate dehydrogenase: BVC93_18890.
3) From the substrate of step 1: trans-Cinnamate <=> trans-3-Hydroxycinnamate. Reaction R06781.
4) trans-3-Hydroxycinnamate <=> trans-2,3-Dihydroxycinnamate. trans-3-Hydroxycinnamate + Oxygen + NADH + H+ <=> trans-2,3-Dihydroxycinnamate + H2O + NAD+ (R06787, EC 1.14.13.127). Catalysed by 3-(3-hydroxy-phenyl)propionate hydroxylase: BVC93_13660.
5) trans-2,3-Dihydroxycinnamate <=> 2-Hydroxy-6-ketononatrienedioate. trans-2,3-Dihydroxycinnamate + Oxygen <=> 2-Hydroxy-6-ketononatrienedioate (R06788, EC 1.13.11.16). Catalysed by 2,3-dihydroxyphenylpropionate 1,2-dioxygenase: mhpB (BVC93_18855).
6) 2-Hydroxy-6-ketononatrienedioate <=> 2-Hydroxy-2,4-pentadienoate. 2-Hydroxy-6-ketononatrienedioate + H2O <=> 2-Hydroxy-2,4-pentadienoate + Fumarate (R06789, EC 3.7.1.14). Catalysed by 2-hydroxy-6-oxonona-2,4-dienedioate hydrolase: BVC93_18885.
7) 2-Hydroxy-2,4-pentadienoate <=> 4-Hydroxy-2-oxopentanoate. 2-Hydroxy-2,4-pentadienoate + H2O <=> 4-Hydroxy-2-oxopentanoate (R02601, EC 4.2.1.80). Catalysed by 2-keto-4-pentenoate hydratase: BVC93_08920, BVC93_18850.
8) 4-Hydroxy-2-oxopentanoate <=> Acetaldehyde. Acetaldehyde + Pyruvate <=> 4-Hydroxy-2-oxopentanoate (R00750, EC 4.1.3.39). Catalysed by 4-hydroxy 2-oxovalerate aldolase: BVC93_08910, BVC93_16785, BVC93_18840.
9) Acetaldehyde <=> Acetyl-CoA. Acetaldehyde + CoA + NAD+ <=> Acetyl-CoA + NADH + H+ (R00228, EC 1.2.1.10). Catalysed by acetaldehyde dehydrogenase: BVC93_08915, BVC93_16790, BVC93_18845.

Siroheme biosynthesis, glutamyl-tRNA => siroheme (module M00846, complete in this genome):
1) L-Glutamyl-tRNA(Glu) <=> (S)-4-Amino-5-oxopentanoate. Reaction R04109 (BVC93_05585), as in step 1 of module M00926.
2) (S)-4-Amino-5-oxopentanoate <=> 5-Aminolevulinate. Reaction R02272 (BVC93_05505, BVC93_20090, BVC93_21460, BVC93_30610), as in step 2 of module M00926.
3) 5-Aminolevulinate <=> Porphobilinogen. Reaction R00036 (BVC93_05570), as in step 3 of module M00926.
4) Porphobilinogen <=> Hydroxymethylbilane. Reaction R00084 (BVC93_05580), as in step 4 of module M00926.
5) Hydroxymethylbilane <=> Uroporphyrinogen III. Reaction R03165 (BVC93_15550, BVC93_05575), as in step 5 of module M00926.
6) Uroporphyrinogen III <=> Precorrin 2. 2 S-Adenosyl-L-methionine + Uroporphyrinogen III <=> 2 S-Adenosyl-L-homocysteine + Precorrin 2 (R03194, EC 2.1.1.107). Catalysed by uroporphyrin-III C-methyltransferase / precorrin-2 dehydrogenase / sirohydrochlorin ferrochelatase: BVC93_02675, BVC93_30070; uroporphyrinogen III methyltransferase / synthase: BVC93_05575.
7) Precorrin 2 <=> Sirohydrochlorin. Precorrin 2 + NAD+ <=> Sirohydrochlorin + NADH + H+ (R03947, EC 1.3.1.76). Catalysed by uroporphyrin-III C-methyltransferase / precorrin-2 dehydrogenase / sirohydrochlorin ferrochelatase: BVC93_02675, BVC93_30070.
8) Sirohydrochlorin <=> Siroheme. Siroheme + 2 H+ <=> Fe2+ + Sirohydrochlorin (R02864, EC 4.99.1.4). Catalysed by uroporphyrin-III C-methyltransferase / precorrin-2 dehydrogenase / sirohydrochlorin ferrochelatase: BVC93_02675, BVC93_30070.

UDP-MurNAc biosynthesis, Fru-6P => UDP-MurNAc (module M00995, complete in this genome):
1) D-Fructose 6-phosphate <=> D-Glucosamine 6-phosphate. L-Glutamine + D-Fructose 6-phosphate <=> L-Glutamate + D-Glucosamine 6-phosphate (R00768, EC 2.6.1.16). Catalysed by glutamine---fructose-6-phosphate transaminase (isomerizing): BVC93_03530, BVC93_09020.
2) D-Glucosamine 6-phosphate <=> alpha-D-Glucosamine 1-phosphate. alpha-D-Glucosamine 1-phosphate <=> D-Glucosamine 6-phosphate (R02060, EC 5.4.2.10). Catalysed by phosphoglucosamine mutase: BVC93_03595.
3) alpha-D-Glucosamine 1-phosphate <=> N-Acetyl-alpha-D-glucosamine 1-phosphate. Acetyl-CoA + alpha-D-Glucosamine 1-phosphate <=> CoA + N-Acetyl-alpha-D-glucosamine 1-phosphate (R05332, EC 2.3.1.157). Catalysed by bifunctional UDP-N-acetylglucosamine pyrophosphorylase / glucosamine-1-phosphate N-acetyltransferase: BVC93_17170.
4) N-Acetyl-alpha-D-glucosamine 1-phosphate <=> UDP-N-acetyl-alpha-D-glucosamine. UTP + N-Acetyl-alpha-D-glucosamine 1-phosphate <=> Diphosphate + UDP-N-acetyl-alpha-D-glucosamine (R00416, EC 2.7.7.23). Catalysed by bifunctional UDP-N-acetylglucosamine pyrophosphorylase / glucosamine-1-phosphate N-acetyltransferase: BVC93_17170.
5) UDP-N-acetyl-alpha-D-glucosamine <=> UDP-N-acetyl-3-(1-carboxyvinyl)-D-glucosamine. Phosphoenolpyruvate + UDP-N-acetyl-alpha-D-glucosamine <=> UDP-N-acetyl-3-(1-carboxyvinyl)-D-glucosamine + Orthophosphate (R00660, EC 2.5.1.7). Catalysed by UDP-N-acetylglucosamine 1-carboxyvinyltransferase: BVC93_19670.
6) UDP-N-acetyl-3-(1-carboxyvinyl)-D-glucosamine <=> UDP-N-acetylmuramate. UDP-N-acetylmuramate + NAD+ <=> UDP-N-acetyl-3-(1-carboxyvinyl)-D-glucosamine + NADH + H+ (R03191, EC 1.3.1.98). Catalysed by UDP-N-acetylmuramate dehydrogenase: BVC93_05700. Alternatively: UDP-N-acetylmuramate + NADP+ <=> UDP-N-acetyl-3-(1-carboxyvinyl)-D-glucosamine + NADPH + H+ (R03192, EC 1.3.1.98). Catalysed by UDP-N-acetylmuramate dehydrogenase: BVC93_05700.

Threonine biosynthesis, aspartate => homoserine => threonine (module M00018, complete in this genome):
1) L-Aspartate <=> 4-Phospho-L-aspartate. ATP + L-Aspartate <=> ADP + 4-Phospho-L-aspartate (R00480, EC 2.7.2.4). Catalysed by aspartate kinase: BVC93_10445.
2) 4-Phospho-L-aspartate <=> L-Aspartate 4-semialdehyde. L-Aspartate 4-semialdehyde + Orthophosphate + NADP+ <=> 4-Phospho-L-aspartate + NADPH + H+ (R02291, EC 1.2.1.11). Catalysed by aspartate-semialdehyde dehydrogenase: BVC93_10440.
3) L-Aspartate 4-semialdehyde <=> L-Homoserine. L-Homoserine + NAD+ <=> L-Aspartate 4-semialdehyde + NADH + H+ (R01773, EC 1.1.1.3). Catalysed by homoserine dehydrogenase: BVC93_19545. Alternatively: L-Homoserine + NADP+ <=> L-Aspartate 4-semialdehyde + NADPH + H+ (R01775, EC 1.1.1.3). Catalysed by homoserine dehydrogenase: BVC93_19545.
4) L-Homoserine <=> O-Phospho-L-homoserine. ATP + L-Homoserine <=> ADP + O-Phospho-L-homoserine (R01771, EC 2.7.1.39). Catalysed by homoserine kinase: BVC93_19555.
5) O-Phospho-L-homoserine <=> L-Threonine. O-Phospho-L-homoserine + H2O <=> L-Threonine + Orthophosphate (R01466, EC 4.2.3.1). Catalysed by threonine synthase: BVC93_19550.

Galactofuranan biosynthesis, decaprenyl phosphate + UDP-GlcNAc (+ dTDP-Rha/UDP-Galf) => GL-5 (module M00888, complete in this genome):
1) Decaprenol phosphate + UDP-N-acetyl-D-glucosamine <=> GlcNAc-pyrophosphoryldecaprenol. UDP-N-acetyl-D-glucosamine + Decaprenol phosphate <=> UMP + GlcNAc-pyrophosphoryldecaprenol (R12075, EC 2.7.8.35). Catalysed by UDP-GlcNAc:undecaprenyl-phosphate/decaprenyl-phosphate GlcNAc-1-phosphate transferase: BVC93_19610.
2) GlcNAc-pyrophosphoryldecaprenol + dTDP-L-rhamnose <=> Rhamnosyl-N-acetyl-glucosaminyl-decaprenyl diphosphate. dTDP-L-rhamnose + GlcNAc-pyrophosphoryldecaprenol <=> dTDP + Rhamnosyl-N-acetyl-glucosaminyl-decaprenyl diphosphate (R12077, EC 2.4.1.289). Catalysed by N-acetylglucosaminyl-diphospho-decaprenol L-rhamnosyltransferase: BVC93_02310.
3) Rhamnosyl-N-acetyl-glucosaminyl-decaprenyl diphosphate + UDP-alpha-D-galactofuranose <=> Glycolipid 3. UDP-alpha-D-galactofuranose + Rhamnosyl-N-acetyl-glucosaminyl-decaprenyl diphosphate <=> UDP + Glycolipid 3 (R12078, EC 2.4.1.287). Catalysed by rhamnopyranosyl-N-acetylglucosaminyl-diphospho-decaprenol beta-1,3/1,4-galactofuranosyltransferase: BVC93_10930.
4) Glycolipid 3 <=> Glycolipid 4. UDP-alpha-D-galactofuranose + Glycolipid 3 <=> UDP + Glycolipid 4 (R12079, EC 2.4.1.287). Catalysed by rhamnopyranosyl-N-acetylglucosaminyl-diphospho-decaprenol beta-1,3/1,4-galactofuranosyltransferase: BVC93_10930.
5) Glycolipid 4 <=> Glycolipid 5. UDP-alpha-D-galactofuranose + Glycolipid 4 <=> UDP + Glycolipid 5 (R12080, EC 2.4.1.288). Catalysed by galactofuranosylgalactofuranosylrhamnosyl-N-acetylglucosaminyl-diphospho-decaprenol beta-1,5/1,6-galactofuranosyltransferase: BVC93_11150.

GABA (gamma-Aminobutyrate) shunt (module M00027, complete in this genome):
1) L-Glutamate <=> 4-Aminobutanoate. L-Glutamate <=> 4-Aminobutanoate + CO2 (R00261, EC 4.1.1.15). Catalysed by glutamate decarboxylase: BVC93_03465.
2) 4-Aminobutanoate <=> Succinate semialdehyde. 4-Aminobutanoate + 2-Oxoglutarate <=> Succinate semialdehyde + L-Glutamate (R01648, EC 2.6.1.19). Catalysed by 4-aminobutyrate aminotransferase / (S)-3-amino-2-methylpropionate transaminase / 5-aminovalerate transaminase: BVC93_08595, BVC93_29175.
3) Succinate semialdehyde <=> Succinate. Succinate semialdehyde + NAD+ + H2O <=> Succinate + NADH + H+ (R00713, EC 1.2.1.16). Catalysed by succinate-semialdehyde dehydrogenase / glutarate-semialdehyde dehydrogenase: BVC93_06620, BVC93_07835, BVC93_10665, BVC93_24720. Alternatively: Succinate semialdehyde + NADP+ + H2O <=> Succinate + NADPH + H+ (R00714, EC 1.2.1.16, 1.2.1.79). Catalysed by succinate-semialdehyde dehydrogenase / glutarate-semialdehyde dehydrogenase: BVC93_06620, BVC93_07835, BVC93_10665, BVC93_24720.

Formaldehyde assimilation, ribulose monophosphate pathway (module M00345, complete in this genome):
1) D-Ribulose 5-phosphate + Formaldehyde <=> D-arabino-Hex-3-ulose 6-phosphate (R05338, EC 4.1.2.43). Catalysed by 3-hexulose-6-phosphate synthase: BVC93_00500.
2) D-arabino-Hex-3-ulose 6-phosphate <=> D-Fructose 6-phosphate (R05339, EC 5.3.1.27). Catalysed by 6-phospho-3-hexuloisomerase: BVC93_00495, BVC93_26470.
3) D-Fructose 6-phosphate <=> D-Fructose 1,6-bisphosphate. Reaction R00756 (BVC93_00155), as in step 3 of module M00001.
4) D-Fructose 1,6-bisphosphate <=> D-Glyceraldehyde 3-phosphate. Reaction R01068 (BVC93_25815, BVC93_10960, BVC93_16690, BVC93_23885), as in step 4 of module M00001.

UDP-Glc biosynthesis, Glc => UDP-Glc (module M00549, complete in this genome):
1) alpha-D-Glucose <=> alpha-D-Glucose 6-phosphate. Reaction R01786 (BVC93_04590), as in step 1 of module M00001. Alternatively: Reaction R02189 (BVC93_29610), as in step 1 of module M00001.
2) alpha-D-Glucose 6-phosphate <=> D-Glucose 1-phosphate. D-Glucose 1-phosphate <=> alpha-D-Glucose 6-phosphate (R00959, EC 5.4.2.2). Catalysed by phosphoglucomutase: BVC93_00875.
3) D-Glucose 1-phosphate <=> UDP-glucose. UTP + D-Glucose 1-phosphate <=> Diphosphate + UDP-glucose (R00289, EC 2.7.7.9). Catalysed by UTP--glucose-1-phosphate uridylyltransferase: BVC93_06370.

Betaine biosynthesis, choline => betaine (module M00555, complete in this genome):
1) Choline <=> Betaine aldehyde. Choline + Oxygen <=> Betaine aldehyde + Hydrogen peroxide (R01022, EC 1.1.3.17). Catalysed by choline oxidase: BVC93_25670.
2) Betaine aldehyde <=> Betaine. Betaine aldehyde + NAD+ + H2O <=> Betaine + NADH + 2 H+ (R02565, EC 1.2.1.8). Catalysed by betaine-aldehyde dehydrogenase: BVC93_02975, BVC93_25660. Alternatively: Betaine aldehyde + NADP+ + H2O <=> Betaine + NADPH + 2 H+ (R02566, EC 1.2.1.8). Catalysed by betaine-aldehyde dehydrogenase: BVC93_02975, BVC93_25660. Alternatively: Betaine aldehyde + Oxygen + H2O <=> Betaine + Hydrogen peroxide (R08211, EC 1.1.3.17). Catalysed by choline oxidase: BVC93_25670.

Glycine cleavage system (module M00621, complete in this genome):
1) Glycine + Lipoylprotein <=> [Protein]-S8-aminomethyldihydrolipoyllysine + CO2 (R03425, EC 1.4.4.2). Catalysed by glycine cleavage system P protein (glycine dehydrogenase): BVC93_26305.
2) [Protein]-S8-aminomethyldihydrolipoyllysine + Tetrahydrofolate <=> Dihydrolipoylprotein + 5,10-Methylenetetrahydrofolate + Ammonia (R04125, EC 2.1.2.10). Catalysed by glycine cleavage system T protein (aminomethyltransferase): BVC93_02810, BVC93_23050.
3) Dihydrolipoylprotein <=> Lipoylprotein. Dihydrolipoylprotein + NAD+ <=> Lipoylprotein + NADH + H+ (R03815, EC 1.8.1.4). Catalysed by dihydrolipoyl dehydrogenase: BVC93_05820.
4) From the substrate of step 2: Glycine + Tetrahydrofolate <=> Ammonia + 5,10-Methylenetetrahydrofolate. Glycine + Tetrahydrofolate + NAD+ <=> 5,10-Methylenetetrahydrofolate + Ammonia + CO2 + NADH + H+ (R01221, EC 1.4.1.27). Catalysed by glycine cleavage system P protein (glycine dehydrogenase): BVC93_26305; dihydrolipoyl dehydrogenase: BVC93_05820; glycine cleavage system T protein (aminomethyltransferase): BVC93_02810, BVC93_23050.

Galactose degradation, Leloir pathway, galactose => alpha-D-glucose-1P (module M00632, complete in this genome):
1) D-Galactose <=> alpha-D-Galactose (R10619, EC 5.1.3.3). Catalysed by aldose 1-epimerase: BVC93_13920, BVC93_16315.
2) alpha-D-Galactose <=> alpha-D-Galactose 1-phosphate. ATP + alpha-D-Galactose <=> ADP + alpha-D-Galactose 1-phosphate (R01092, EC 2.7.1.6). Catalysed by galactokinase: BVC93_13925.
3) alpha-D-Galactose 1-phosphate + UDP-glucose <=> UDP-alpha-D-galactose + D-Glucose 1-phosphate. UDP-glucose + alpha-D-Galactose 1-phosphate <=> D-Glucose 1-phosphate + UDP-alpha-D-galactose (R00955, EC 2.7.7.12). Catalysed by UDPglucose--hexose-1-phosphate uridylyltransferase: BVC93_13930.
4) UDP-alpha-D-galactose <=> UDP-glucose. UDP-glucose <=> UDP-alpha-D-galactose (R00291, EC 5.1.3.2). Catalysed by UDP-glucose 4-epimerase: BVC93_05615, BVC93_09010, BVC93_09050, BVC93_09790.

Fatty acid biosynthesis, initiation (module M00082, complete in this genome):
1) Acetyl-CoA <=> Malonyl-CoA. ATP + Acetyl-CoA + HCO3- <=> ADP + Orthophosphate + Malonyl-CoA (R00742, EC 6.4.1.2). Catalysed by acetyl-CoA carboxylase biotin carboxyl carrier protein: BVC93_02015; acetyl-CoA/propionyl-CoA/long-chain acyl-CoA carboxylase, biotin carboxylase, biotin carboxyl carrier protein: BVC93_02395; acetyl-CoA/propionyl-CoA carboxylase carboxyl transferase subunit: BVC93_22715.
2) Malonyl-CoA <=> Malonyl-[acyl-carrier protein]. Malonyl-CoA + Acyl-carrier protein <=> CoA + Malonyl-[acyl-carrier protein] (R01626, EC 2.3.1.39, 2.3.1.-). Catalysed by [acyl-carrier-protein] S-malonyltransferase: BVC93_04595, BVC93_22735; fatty acid synthase, bacteria type: BVC93_20165.
3) From the substrate of step 1: Acetyl-CoA <=> Acetyl-[acyl-carrier protein]. Acetyl-CoA + Acyl-carrier protein <=> CoA + Acetyl-[acyl-carrier protein] (R01624, EC 2.3.1.-). Catalysed by fatty acid synthase, bacteria type: BVC93_20165.
4) Acetyl-[acyl-carrier protein] + Malonyl-[acyl-carrier protein] <=> Acetoacetyl-[acp]. Reaction R04355 (BVC93_20165), as in step 1 of module M00083.

dTDP-L-Rha biosynthesis, Glc-1P => dTDP-L-Rha (module M00793, complete in this genome):
1) D-Glucose 1-phosphate <=> dTDP-glucose. dTTP + D-Glucose 1-phosphate <=> Diphosphate + dTDP-glucose (R02328, EC 2.7.7.24). Catalysed by glucose-1-phosphate thymidylyltransferase: BVC93_16110, BVC93_25435.
2) dTDP-glucose <=> dTDP-4-oxo-6-deoxy-D-glucose. dTDP-glucose <=> dTDP-4-oxo-6-deoxy-D-glucose + H2O (R06513, EC 4.2.1.46). Catalysed by dTDP-glucose 4,6-dehydratase: BVC93_03815, BVC93_25430.
3) dTDP-4-oxo-6-deoxy-D-glucose <=> dTDP-4-dehydro-beta-L-rhamnose (R06514, EC 5.1.3.13). Catalysed by dTDP-4-dehydrorhamnose 3,5-epimerase: BVC93_03820, BVC93_05120; dTDP-4-dehydrorhamnose 3,5-epimerase/reductase: BVC93_25425.
4) dTDP-4-dehydro-beta-L-rhamnose <=> dTDP-L-rhamnose. dTDP-L-rhamnose + NADP+ <=> dTDP-4-dehydro-beta-L-rhamnose + NADPH + H+ (R02777, EC 1.1.1.133). Catalysed by dTDP-4-dehydrorhamnose reductase: BVC93_02315; dTDP-4-dehydrorhamnose 3,5-epimerase/reductase: BVC93_25425.

Serine biosynthesis, glycerate-3P => serine (module M00020, complete in this genome):
1) 3-Phospho-D-glycerate <=> 3-Phosphonooxypyruvate. 3-Phospho-D-glycerate + NAD+ <=> 3-Phosphonooxypyruvate + NADH + H+ (R01513, EC 1.1.1.95). Catalysed by D-3-phosphoglycerate dehydrogenase / 2-oxoglutarate reductase: BVC93_00070.
2) 3-Phosphonooxypyruvate <=> O-Phospho-L-serine. O-Phospho-L-serine + 2-Oxoglutarate <=> 3-Phosphonooxypyruvate + L-Glutamate (R04173, EC 2.6.1.52). Catalysed by phosphoserine aminotransferase: BVC93_07515.
3) O-Phospho-L-serine <=> L-Serine. O-Phospho-L-serine + H2O <=> L-Serine + Orthophosphate (R00582, EC 3.1.3.3). Catalysed by phosphoserine phosphatase: BVC93_00380; phosphoserine phosphatase: BVC93_02595.

C10-C20 isoprenoid biosynthesis, bacteria (module M00364, complete in this genome):
1) Dimethylallyl diphosphate + Isopentenyl diphosphate <=> Geranyl diphosphate. Dimethylallyl diphosphate + Isopentenyl diphosphate <=> Diphosphate + Geranyl diphosphate (R01658, EC 2.5.1.1). Catalysed by geranylgeranyl diphosphate synthase, type I: BVC93_23240; geranylgeranyl diphosphate synthase, type II: BVC93_03680.
2) Geranyl diphosphate + Isopentenyl diphosphate <=> trans,trans-Farnesyl diphosphate. Geranyl diphosphate + Isopentenyl diphosphate <=> Diphosphate + trans,trans-Farnesyl diphosphate (R02003, EC 2.5.1.10). Catalysed by geranylgeranyl diphosphate synthase, type I: BVC93_23240; geranylgeranyl diphosphate synthase, type II: BVC93_03680.
3) trans,trans-Farnesyl diphosphate + Isopentenyl diphosphate <=> Geranylgeranyl diphosphate. trans,trans-Farnesyl diphosphate + Isopentenyl diphosphate <=> Diphosphate + Geranylgeranyl diphosphate (R02061, EC 2.5.1.29). Catalysed by geranylgeranyl diphosphate synthase, type I: BVC93_23240; geranylgeranyl diphosphate synthase, type II: BVC93_03680.

Pantothenate biosynthesis, valine/L-aspartate => pantothenate (module M00119, complete in this genome):
1) L-Valine <=> 3-Methyl-2-oxobutanoic acid. L-Valine + 2-Oxoglutarate <=> 3-Methyl-2-oxobutanoic acid + L-Glutamate (R01214, EC 2.6.1.42). Catalysed by branched-chain amino acid aminotransferase: BVC93_20140, BVC93_23055.
2) 3-Methyl-2-oxobutanoic acid <=> 2-Dehydropantoate. 5,10-Methylenetetrahydrofolate + 3-Methyl-2-oxobutanoic acid + H2O <=> Tetrahydrofolate + 2-Dehydropantoate (R01226, EC 2.1.2.11). Catalysed by 3-methyl-2-oxobutanoate hydroxymethyltransferase: BVC93_22945.
3) 2-Dehydropantoate <=> (R)-Pantoate. Reaction R02472.
4) New starting compound: L-Aspartate <=> beta-Alanine. L-Aspartate <=> beta-Alanine + CO2 (R00489, EC 4.1.1.15). Catalysed by glutamate decarboxylase: BVC93_03465.
5) (R)-Pantoate + beta-Alanine <=> Pantothenate. Reaction R02473.

Propanoyl-CoA metabolism, propanoyl-CoA => succinyl-CoA (module M00741, complete in this genome):
1) Propanoyl-CoA <=> (S)-Methylmalonyl-CoA. ATP + Propanoyl-CoA + HCO3- <=> ADP + Orthophosphate + (S)-Methylmalonyl-CoA (R01859, EC 6.4.1.3). Catalysed by acetyl-CoA/propionyl-CoA/long-chain acyl-CoA carboxylase, biotin carboxylase, biotin carboxyl carrier protein: BVC93_02395; acetyl-CoA/propionyl-CoA carboxylase carboxyl transferase subunit: BVC93_22715; propionyl-CoA/long-chain acyl-CoA carboxylase carboxyl transferase subunit: BVC93_02365; acyl-CoA carboxylase epsilon subunit: BVC93_02370.
2) (S)-Methylmalonyl-CoA <=> (R)-Methylmalonyl-CoA. (R)-Methylmalonyl-CoA <=> (S)-Methylmalonyl-CoA (R02765, EC 5.1.99.1). Catalysed by methylmalonyl-CoA/ethylmalonyl-CoA epimerase: BVC93_19725.
3) (R)-Methylmalonyl-CoA <=> Succinyl-CoA (R00833, EC 5.4.99.2). Catalysed by methylmalonyl-CoA mutase: BVC93_28235, BVC93_28240.

Isoleucine biosynthesis, threonine => 2-oxobutanoate => isoleucine (module M00570, complete in this genome):
1) L-Threonine <=> 2-Oxobutanoate. L-Threonine <=> 2-Oxobutanoate + Ammonia (R00996, EC 4.3.1.19). Catalysed by threonine dehydratase: BVC93_10670, BVC93_14345, BVC93_28065.
2) 2-Oxobutanoate <=> (S)-2-Aceto-2-hydroxybutanoate. Pyruvate + 2-Oxobutanoate <=> (S)-2-Aceto-2-hydroxybutanoate + CO2 (R08648, EC 2.2.1.6). Catalysed by acetolactate synthase I/II/III large subunit: BVC93_19865.
3) (S)-2-Aceto-2-hydroxybutanoate => (R)-3-Hydroxy-3-methyl-2-oxopentanoate. Reaction R05069.
4) (R)-3-Hydroxy-3-methyl-2-oxopentanoate => (R)-2,3-Dihydroxy-3-methylpentanoate. Reaction R05068.
5) (R)-2,3-Dihydroxy-3-methylpentanoate <=> (S)-3-Methyl-2-oxopentanoic acid. Reaction R05070.
6) (S)-3-Methyl-2-oxopentanoic acid <=> L-Isoleucine. L-Isoleucine + 2-Oxoglutarate <=> (S)-3-Methyl-2-oxopentanoic acid + L-Glutamate (R02199, EC 2.6.1.42). Catalysed by branched-chain amino acid aminotransferase: BVC93_20140, BVC93_23055.

Pyruvate oxidation, pyruvate => acetyl-CoA (module M00307, complete in this genome):
1) Pyruvate + Thiamin diphosphate => 2-(alpha-Hydroxyethyl)thiamine diphosphate. Pyruvate + Thiamin diphosphate <=> 2-(alpha-Hydroxyethyl)thiamine diphosphate + CO2 (R00014, EC 1.2.4.1, 2.2.1.6). Catalysed by pyruvate dehydrogenase E1 component: BVC93_14650, BVC93_22020, BVC93_22745; acetolactate synthase I/II/III large subunit: BVC93_19865.
2) 2-(alpha-Hydroxyethyl)thiamine diphosphate + Enzyme N6-(lipoyl)lysine <=> [Dihydrolipoyllysine-residue acetyltransferase] S-acetyldihydrolipoyllysine + Thiamin diphosphate (R03270, EC 1.2.4.1). Catalysed by pyruvate dehydrogenase E1 component: BVC93_14650, BVC93_22020, BVC93_22745.
3) [Dihydrolipoyllysine-residue acetyltransferase] S-acetyldihydrolipoyllysine => Acetyl-CoA + Enzyme N6-(dihydrolipoyl)lysine. Acetyl-CoA + Enzyme N6-(dihydrolipoyl)lysine <=> CoA + [Dihydrolipoyllysine-residue acetyltransferase] S-acetyldihydrolipoyllysine (R02569, EC 2.3.1.12). Catalysed by pyruvate dehydrogenase E2 component (dihydrolipoyllysine-residue acetyltransferase): BVC93_07815, BVC93_16555, BVC93_23030.
Alternative to steps 1-3: Pyruvate <=> Acetyl-CoA. Pyruvate + CoA + NAD+ <=> Acetyl-CoA + CO2 + NADH + H+ (R00209, EC 1.2.1.104). Catalysed by pyruvate dehydrogenase E1 component: BVC93_14650, BVC93_22020, BVC93_22745; dihydrolipoyl dehydrogenase: BVC93_05820; pyruvate dehydrogenase E2 component (dihydrolipoyllysine-residue acetyltransferase): BVC93_07815, BVC93_16555, BVC93_23030. Alternatively: 2 Reduced ferredoxin + Acetyl-CoA + CO2 + 2 H+ <=> 2 Oxidized ferredoxin + Pyruvate + CoA (R01196, EC 1.2.7.11). Catalysed by 2-oxoglutarate/2-oxoacid ferredoxin oxidoreductase subunit alpha: BVC93_20840; 2-oxoglutarate/2-oxoacid ferredoxin oxidoreductase subunit beta: BVC93_20845.
4) Enzyme N6-(dihydrolipoyl)lysine <=> Enzyme N6-(lipoyl)lysine. Reaction R07618 (BVC93_05820), as in step 4 of module M00036.

Phosphatidylcholine (PC) biosynthesis, PE => PC (module M00091, complete in this genome):
1) Phosphatidylethanolamine <=> Phosphatidyl-N-methylethanolamine. S-Adenosyl-L-methionine + Phosphatidylethanolamine <=> S-Adenosyl-L-homocysteine + Phosphatidyl-N-methylethanolamine (R02056, EC 2.1.1.17). Catalysed by phosphatidylethanolamine/phosphatidyl-N-methylethanolamine N-methyltransferase: BVC93_19215, BVC93_22195.
2) Phosphatidyl-N-methylethanolamine <=> Phosphatidyl-N-dimethylethanolamine. S-Adenosyl-L-methionine + Phosphatidyl-N-methylethanolamine <=> S-Adenosyl-L-homocysteine + Phosphatidyl-N-dimethylethanolamine (R03424, EC 2.1.1.71). Catalysed by phosphatidylethanolamine/phosphatidyl-N-methylethanolamine N-methyltransferase: BVC93_19215, BVC93_22195.
3) Phosphatidyl-N-dimethylethanolamine <=> Phosphatidylcholine. S-Adenosyl-L-methionine + Phosphatidyl-N-dimethylethanolamine <=> S-Adenosyl-L-homocysteine + Phosphatidylcholine (R01320, EC 2.1.1.71). Catalysed by phosphatidylethanolamine/phosphatidyl-N-methylethanolamine N-methyltransferase: BVC93_19215, BVC93_22195.

Phosphatidylethanolamine (PE) biosynthesis, PA => PS => PE (module M00093, complete in this genome):
1) Phosphatidate <=> CDP-diacylglycerol. CTP + Phosphatidate <=> Diphosphate + CDP-diacylglycerol (R01799, EC 2.7.7.41). Catalysed by phosphatidate cytidylyltransferase: BVC93_30290.
2) CDP-diacylglycerol <=> Phosphatidylserine. CDP-diacylglycerol + L-Serine <=> CMP + Phosphatidylserine (R01800, EC 2.7.8.8). Catalysed by CDP-diacylglycerol---serine O-phosphatidyltransferase: BVC93_05965.
3) Phosphatidylserine <=> Phosphatidylethanolamine. Phosphatidylserine <=> Phosphatidylethanolamine + CO2 (R02055, EC 4.1.1.65). Catalysed by phosphatidylserine decarboxylase: BVC93_05960.

Arginine biosynthesis, ornithine => arginine (module M00844, complete in this genome):
1) Carbamoyl phosphate + L-Ornithine <=> L-Citrulline. Carbamoyl phosphate + L-Ornithine <=> Orthophosphate + L-Citrulline (R01398, EC 2.1.3.3). Catalysed by ornithine carbamoyltransferase: BVC93_25210.
2) L-Citrulline + L-Aspartate <=> N-(L-Arginino)succinate. ATP + L-Citrulline + L-Aspartate <=> AMP + Diphosphate + N-(L-Arginino)succinate (R01954, EC 6.3.4.5). Catalysed by argininosuccinate synthase: BVC93_25220.
3) N-(L-Arginino)succinate <=> L-Arginine + Fumarate. N-(L-Arginino)succinate <=> Fumarate + L-Arginine (R01086, EC 4.3.2.1). Catalysed by argininosuccinate lyase: BVC93_25225.

GDP-Man biosynthesis, Fru-6P => GDP-Man (module M01000, complete in this genome):
1) D-Fructose 6-phosphate <=> D-Mannose 6-phosphate. D-Mannose 6-phosphate <=> D-Fructose 6-phosphate (R00772, EC 5.3.1.8). Catalysed by mannose-6-phosphate isomerase: BVC93_02260.
2) D-Mannose 6-phosphate <=> D-Mannose 1-phosphate (R01818, EC 5.4.2.8). Catalysed by phosphomannomutase: BVC93_02270, BVC93_02870.
3) D-Mannose 1-phosphate <=> GDP-mannose. GTP + D-Mannose 1-phosphate <=> Diphosphate + GDP-mannose (R00885, EC 2.7.7.13). Catalysed by mannose-1-phosphate guanylyltransferase: BVC93_02305.

Cysteine biosynthesis, homocysteine + serine => cysteine (module M00338, complete in this genome):
1) L-Serine + L-Homocysteine <=> L-Cystathionine. L-Serine + L-Homocysteine <=> L-Cystathionine + H2O (R01290, EC 4.2.1.22). Catalysed by cystathionine beta-synthase: BVC93_17720.
2) L-Cystathionine <=> L-Cysteine. L-Cystathionine + H2O <=> L-Cysteine + Ammonia + 2-Oxobutanoate (R01001, EC 4.4.1.1). Catalysed by cystathionine gamma-lyase: BVC93_30665.

Phosphate acetyltransferase-acetate kinase pathway, acetyl-CoA => acetate (module M00579, complete in this genome):
1) Acetyl-CoA <=> Acetyl phosphate. Acetyl-CoA + Orthophosphate <=> CoA + Acetyl phosphate (R00230, EC 2.3.1.8). Catalysed by phosphate acetyltransferase: BVC93_16900.
2) Acetyl phosphate <=> Acetate. ATP + Acetate <=> ADP + Acetyl phosphate (R00315, EC 2.7.2.1). Catalysed by acetate kinase: BVC93_16905.

Leucine biosynthesis, 2-oxoisovalerate => 2-oxoisocaproate (module M00432, complete in this genome):
1) 3-Methyl-2-oxobutanoic acid + Acetyl-CoA <=> alpha-Isopropylmalate. alpha-Isopropylmalate + CoA <=> Acetyl-CoA + 3-Methyl-2-oxobutanoic acid + H2O (R01213, EC 2.3.3.13). Catalysed by 2-isopropylmalate synthase: BVC93_10465.
2) alpha-Isopropylmalate => (2R,3S)-3-Isopropylmalate. Reaction R03968 then R04001.
3) (2R,3S)-3-Isopropylmalate <=> 4-Methyl-2-oxopentanoate. (2R,3S)-3-Isopropylmalate + NAD+ <=> (2S)-2-Isopropyl-3-oxosuccinate + NADH + H+ (R04426, EC 1.1.1.85). Catalysed by 3-isopropylmalate dehydrogenase: BVC93_00065. Then: 4-Methyl-2-oxopentanoate + CO2 <=> (2S)-2-Isopropyl-3-oxosuccinate (R01652). Non-enzymatic.

CAM (Crassulacean acid metabolism), dark (module M00168, complete in this genome):
1) Phosphoenolpyruvate + CO2 <=> Oxaloacetate. Orthophosphate + Oxaloacetate <=> H2O + Phosphoenolpyruvate + CO2 (R00345, EC 4.1.1.31). Catalysed by phosphoenolpyruvate carboxylase: BVC93_28485.
2) Oxaloacetate <=> (S)-Malate. (S)-Malate + NAD+ <=> Oxaloacetate + NADH + H+ (R00342, EC 1.1.1.37). Catalysed by malate dehydrogenase: BVC93_02405.

Meromycolic acid biosynthesis, initiation and elongation FAS II (KasA and KasB) (module M00886, partly present):
1) Acetyl-CoA <=> Malonyl-CoA. Reaction R00742 (BVC93_02015, BVC93_02395, BVC93_22715), as in step 1 of module M00082.
2) Malonyl-CoA + Acyl-carrier protein <=> Malonyl-[acyl-carrier protein]. Reaction R01626 (BVC93_04595, BVC93_22735, BVC93_20165), as in step 2 of module M00082.
